GCA_036503815.1 (dienerlab/2026_strain_course): 3,5-dichlorocatechol degradation
Organism: an organism or community that the file does not name
13 reactions and 8 genes.

1. 4-Carboxymethylenebut-2-en-4-olide lactonohydrolase (rxn02747_c0), EC 3.1.1.45
   H2O + 4-Carboxymethylenebut-2-en-4-olide → H+ + Maleylacetate  (cytosol)
   Genes: AP027764_1_4434

2. 3-oxoadipate:NAD+ oxidoreductase (rxn02141_c0), EC 1.3.1.32
   H+ + NADH + Maleylacetate → NAD + 3-Oxoadipate  (cytosol)
   Genes: AP027764_1_1132 or AP027764_1_131 or AP027764_1_2346 or AP027764_1_2454 or AP027764_1_2478 or AP027764_1_2542 or AP027764_1_3505

3. 3-oxoadipate:NADP+ oxidoreductase (rxn02142_c0), EC 1.3.1.32
   H+ + NADPH + Maleylacetate → NADP + 3-Oxoadipate  (cytosol)
   Genes: AP027764_1_1132 or AP027764_1_131 or AP027764_1_2346 or AP027764_1_2454 or AP027764_1_2478 or AP027764_1_2542 or AP027764_1_3505

4. 5-fluoromuconolactone lactonohydrolase (rxn07908_c0), EC 3.1.1.45
   H2O + 5-Fluoromuconolactone ⇌ 2 H+ + Maleylacetate + F-  (cytosol)
   Genes: AP027764_1_4434

5. 4-fluoromuconolactone lactonohydrolase (rxn07909_c0), EC 3.1.1.45
   H2O + 4-Fluoromuconolactone ⇌ 2 H+ + Maleylacetate + F-  (cytosol)
   Genes: AP027764_1_4434

6. Protoanemonin lactonohydrolase (rxn03800_c0), EC 3.1.1.45
   H2O + Protoanemonin → H+ + cis-Acetylacrylate  (cytosol)
   Genes: AP027764_1_4434

7. rxn03801 (rxn03801_c0), EC 3.1.1.45
   H2O + cis-2-Chlorodienelactone → H+ + 2-Chloromaleylacetate  (cytosol)
   Genes: AP027764_1_4434

8. 4-carboxymethylenebut-2-en-4-olide lactonohydrolase (rxn04650_c0), EC 3.1.1.45
   H2O + 2,5-Dichloro-carboxymethylenebut-2-en-4-olide → H+ + 2,5-Dichloro-4-oxohex-2-enedioate  (cytosol)
   Genes: AP027764_1_4434

9. 4-carboxymethylenebut-2-en-4-olide lactonohydrolase (rxn04653_c0), EC 3.1.1.45
   H2O + trans-4-Carboxymethylenebut-2-en-4-olide → H+ + Maleylacetate  (cytosol)
   Genes: AP027764_1_4434

10. 2,3,5-trichlorodienelactone lactonohydrolase (rxn15998_c0), EC 3.1.1.45
   H2O + 2,3,5-Trichlorodienelactone → H+ + 2,3,5-Trichloromaleylacetate  (cytosol)
   Genes: AP027764_1_4434

11. dienelactone hydrolase (rxn16082_c0), EC 3.1.1.45
   H2O + 3-Chloro-2-methyldienelactone → H+ + 3-Chloro-2-methylmaleylacetate  (cytosol)
   Genes: AP027764_1_4434

12. dienelactone hydrolase (rxn16084_c0), EC 3.1.1.45
   H2O + 2-Chloro-5-methyl-cis-dienelactone → H+ + 2-Chloro-5-methylmaleylacetate  (cytosol)
   Genes: AP027764_1_4434

13. maleylacetate reductase (rxn16086_c0), EC 1.3.1.32
   H+ + NADH + 5-Methylmaleylacetate → NAD + 2-Methyl-3-oxoadipate  (cytosol)
   Genes: AP027764_1_1132 or AP027764_1_131 or AP027764_1_2346 or AP027764_1_2454 or AP027764_1_2478 or AP027764_1_2542 or AP027764_1_3505